One subsystem of 1199191.3 (emmamglass/PATHGENN), a genome-scale metabolic model of Legionella pneumophila subsp. pneumophila str. Thunder Bay: 25 reactions and 31 genes.
The model file names no subsystems; reactions are grouped by the subsystem or pathway that their identifiers have in BiGG, VMH, KEGG or MetaCyc, so a group may be only a fragment of its pathway.
Identifiers like lpn:lpg1305 are KEGG genes, often of other species, which seem to stand in for this genome's matching genes.

1. Tryptophan Synthase, EC 4.2.1.20
   L-Serine + Indoleglycerol phosphate <=> H2O + L-Tryptophan + Glyceraldehyde3-phosphate  (cytosol)
   Genes: lpn:lpg1305 or lpn:lpg1304

2. D-Glycerate Dehydrogenase, EC 1.1.1.79, 1.1.1.81
   Glycerate + NADP <=> Hydroxypyruvate + NADPH + H+  (cytosol)
   Genes: lpo:LPO_2958

3. D-Glycerate Dehydrogenase, EC 1.1.1.26, 1.1.1.29, 1.1.1.81
   NAD + Glycerate <=> NADH + H+ + Hydroxypyruvate  (cytosol)
   Genes: lpo:LPO_2958

4. L-Serine Ammonia-Lyase, EC 4.2.1.13, 4.3.1.17, 4.3.1.19
   L-Serine => NH3 + Pyruvate  (cytosol)
   Genes: lpm:LP6_2208

5. Cdp-Diacylglycerol:L-Serine 3-Phosphatidyltransferase, EC 2.7.8.8
   CDP-diacylglycerol + L-Serine <=> CMP + ps_BS + H+  (cytosol)
   Genes: lpu:LPE509_02745

6. R09800, EC 3.5.4.44
   Ectoine + H2O <=> (2S)-2-acetamido-4-aminobutanoate  (cytosol)
   Genes: rel:REMIM1_PC00109 or hgi:ABY42_16910 or htq:FRZ44_35360

7. N2-acetyl-L-2,4-diaminobutanoate amidohydrolase, EC 3.5.1.-, 3.5.1.125
   H2O + (2S)-2-acetamido-4-aminobutanoate <=> L-2,4-Diaminobutyrate + Acetate  (cytosol)
   Genes: daa:AKL17_0185

8. D-Serine Ammonia-Lyase, EC 4.3.1.18
   D-Serine => NH3 + Pyruvate  (cytosol)
   Genes: pts:CUJ90_02050

9. Aminoacetone:Oxygen Oxidoreductase(Deaminating), EC 1.4.3.21, 1.4.3.4
   Aminoacetone + H2O + O2 => 2-Oxopropanal + NH3 + H2O2  (cytosol)
   Genes: lpu:LPE509_00105

10. rxn07840, EC 1.14.11.-, 1.14.11.55
   O2 + 2-Oxoglutarate + Ectoine => 5-Hydroxyectoine + CO2 + Succinate  (cytosol)
   Genes: cate:C2869_05370 or gai:IMCC3135_09590

11. 3Php Transaminase, EC 2.6.1.52
   phosphoserine + 2-Oxoglutarate <=> 3-Phosphonooxypyruvate + L-Glutamate  (cytosol)
   Genes: lpu:LPE509_01785

12. Phosphoglycerate Dehydrogenase, EC 1.1.1.95
   NAD + 3-Phosphoglycerate <=> NADH + H+ + 3-Phosphonooxypyruvate  (cytosol)
   Genes: lpn:lpg0242

13. 5,10-Methylenetetrahydrofolate:glycine hydroxymethyltransferase, EC 2.1.2.1
   L-Serine + Tetrahydrofolate <=> H2O + Glycine + 5-10-Methylenetetrahydrofolate  (cytosol)
   Genes: lph:LPV_0849

14. Acetyl-Coa:Glycine C-Acetyltransferase, EC 2.3.1.29
   Acetyl-CoA + Glycine <=> L-2-Amino-acetoacetate + CoA  (cytosol)
   Genes: lpu:LPE509_02511

15. L-Threonine:NAD+ oxidoreductase, EC 1.1.1.103
   L-Threonine + NAD <=> NADH + H+ + L-2-Amino-acetoacetate  (cytosol)
   Genes: lpu:LPE509_02510

16. Glycine-Cleavage Complex (Lipoylprotein), Mitochondrial, EC 1.4.4.2
   Glycine + H+ + Lipoylprotein <=> S-Aminomethyldihydrolipoylprotein + CO2  (cytosol)
   Genes: lpn:lpg0114 or lpn:lpg0116

17. S-Aminomethyldihydrolipoylprotein:(6S)-Tetrahydrofolate Aminomethyltransferase (Ammonia-Forming), EC 2.1.2.10
   Tetrahydrofolate + S-Aminomethyldihydrolipoylprotein <=> NH3 + 5-10-Methylenetetrahydrofolate + Dihydrolipolprotein  (cytosol)
   Genes: lpn:lpg0118

18. dihydrolipoylprotein:NAD+ oxidoreductase, EC 1.8.1.4
   Dihydrolipolprotein + NAD <=> Lipoylprotein + NADH + H+  (cytosol)
   Genes: crs:FQB35_02735 or lpn:lpg1502 or tfr:BR63_11035

19. ATP:L-homoserine O-phosphotransferase, EC 2.7.1.39
   L-Homoserine + ATP => O-Phospho-L-homoserine + ADP + H+  (cytosol)
   Genes: hsw:Hsw_PA0101

20. O-Phospho-L-homoserine phospho-lyase (adding water), EC 4.2.3.1, 4.2.99.2
   H2O + O-Phospho-L-homoserine => Phosphate + L-Threonine  (cytosol)
   Genes: lpn:lpg1643

21. choline,reduced-ferredoxin:oxygen oxidoreductase, EC 1.14.15.7
   O2 + 2 H+ + Choline + 2 Reducedferredoxin <=> 2 H2O + Betaine aldehyde + 2 Oxidizedferredoxin  (cytosol)
   Genes: lpu:LPE509_00879

22. Betaine-Aldehyde Dehydrogenase, EC 1.2.1.8
   Betaine aldehyde + H2O + NAD <=> BET + NADH + 2 H+  (cytosol)
   Genes: lpn:lpg0238

23. P-Cumic Alcohol:Nadp+ Oxidoreductase, EC 1.2.1.8
   H2O + NADP + Betaine aldehyde <=> NADPH + 2 H+ + BET  (cytosol)
   Genes: lpn:lpg0238

24. Aspartate Kinase, EC 2.7.2.4
   ATP + L-Aspartate <=> ADP + 4-Phospho-L-aspartate  (cytosol)
   Genes: lpn:lpg1811

25. Aspartate-Semialdehyde Dehydrogenase, EC 1.2.1.11
   4-Phospho-L-aspartate + NADPH + H+ <=> L-Aspartate4-semialdehyde + NADP + Phosphate  (cytosol)
   Genes: kci:CKCE_0405 or lpn:lpg2302

Subsystem: Glycine, serine and threonine metabolism